AGORA2 Escherichia coli 96 0497: Others
Organism: Escherichia coli 96 0497
6 reactions and 8 genes.

- L-Carnitinyl-CoA <-> crotonobetainyl-CoA + H2O in the cytosol. Carnityl-CoA dehydratse (EC 4.2.1.149), encoded by WP_001376603.1 or EC960497_RS00530.
- 2,3-Dihydroxybenzoate + ATP + H+ -> (2,3-Dihydroxybenzoyl)adenylate + Diphosphate in the cytosol. 2,3-dihydroxybenzoate adenylate synthase (EC 2.7.7.58), encoded by EC960497_RS20620.
- L-Arginyl-Protein + H2O + H+ <-> Ammonium + Protein L-citrulline in the cytosol. Protein arginine iminohydrolase, encoded by EC960497_RS21215.
- NADP+ + Protein dithiol <-> H+ + NADPH + Protein disulfide in the cytosol. NADPH protein-disulfide oxidoreductase, encoded by EC960497_RS01915.
- ATP + Dephospho-CoA + H+ <-> Adenine + 2-(5-triphosphoribosyl)-3-dephospho-CoA in the cytosol. triphosphoribosyl-dephospho-CoA synthase, encoded by WP_001295473.1 or EC960497_RS10495.
- H2O + Peptide-L-methionine + Oxidized thioredoxin <-> Peptide-L-methionine (R)-S-oxide + Reduced thioredoxin in the cytosol. Peptide-methionine thioredoxin-disulfide S-oxidoreductase, encoded by EC960497_RS14070.